Xylene degradation in Shewanella baltica BA175
Subsystem of Path2Models BMID000000142192, a genome-scale metabolic model of Shewanella baltica BA175. It holds 1 reaction and 1 gene.
The model assigns no subsystems; reactions are grouped by the KEGG pathway of their KEGG reaction, so a group may be only a fragment of its pathway. Arrows are two-way because the pipeline did not curate directions.

reaction | equation | compartment | EC | gene rule | PMID
MNXR353_i: acetaldehyde:NAD+ oxidoreductase (CoA-acetylating) | H(+) + NADH(2-) + acetyl-CoA(4-) <-> CoA + acetaldehyde + NAD(+) | intracellular | 1.2.1.10 | Sbal175_2431 | -